One subsystem of Path2Models BMID000000141821, a genome-scale metabolic model of Salmonella schwarzengrund (strain CVM19633): 19 reactions and 18 genes.
The model assigns no subsystems; reactions are grouped by the KEGG pathway of their KEGG reaction, so a group may be only a fragment of its pathway. Arrows are two-way because the pipeline did not curate directions.

- H(+) + AMP + Holo-[carboxylase] <=> biotinyl-5'-AMP + Apo-[carboxylase] in the intracellular. Biotinyl-5'-AMP:apo-[carboxylase] ligase (AMP-forming) (EC 6.3.4.10, 6.3.4.11, 6.3.4.15, 6.3.4.9), encoded by SeSA_A4349. KEGG R05145.
- H(+) + ATP + biotin <=> diphosphate(3-) + biotinyl-5'-AMP in the intracellular. biotin:CoA ligase (AMP-forming) (EC 6.2.1.11, 6.3.4.10, 6.3.4.11, 6.3.4.15, 6.3.4.9), encoded by SeSA_A4349. KEGG R01074.
- diphosphate(3-) + AMP + pimeloyl-CoA(5-) <=> CoA + pimelate(2-) + ATP in the intracellular. 6-Carboxyhyxanoate:CoA ligase (AMP-forming) (EC 6.2.1.14), encoded by MetaCyc_GH9O_2721_MONOMER. KEGG R03209.
- 3 H(+) + dethiobiotin(1-) + ADP + phosphate <=> 7,8-diaminononanoate cation + CO(2) + ATP in the intracellular. 7,8-Diaminononanoate:carbon-dioxide cyclo-ligase (EC 6.3.3.3), encoded by SeSA_A0947 or SeSA_A1591 or MetaCyc_GH9O_1819_MONOMER or MetaCyc_GH9O_2719_MONOMER. KEGG R03182.
- H(+) + L-alanine zwitterion + pimeloyl-CoA(5-) <=> 8-amino-7-oxononanoic acid zwitterion + CoA + CO(2) in the intracellular. 6-Carboxyhexanoyl-CoA:L-alanine C-carboxyhexanoyltransferase (decarboxylating) (EC 2.3.1.47), encoded by SeSA_A0945 or MetaCyc_GH9O_2721_MONOMER. KEGG R03210.
- 8-amino-7-oxononanoic acid zwitterion + S-adenosyl-L-methionine <=> 7,8-diaminononanoate cation + S-adenosyl-4-methylthio-2-oxobutanoate in the intracellular. S-Adenosyl-L-methionine:8-amino-7-oxononanoate aminotransferase (EC 2.6.1.62), encoded by SeSA_A0943 or MetaCyc_GH9O_2723_MONOMER. KEGG R03231.
- 8-amino-7-oxononanoic acid zwitterion + CO(2) + holo-[acyl-carrier protein] <=> Pimelyl-[acyl-carrier protein] + L-alanine zwitterion in the intracellular. RXN-11484.c (EC 2.3.1.47), encoded by SeSA_A0945. KEGG R10124.
- Pimelyl-[acyl-carrier protein] + methanol <=> Pimelyl-[acyl-carrier protein] methyl ester + H2O in the intracellular. pimelyl-[acyl-carrier protein] methyl ester hydrolase (EC 3.1.1.85), encoded by SeSA_A3708. KEGG R09725.
- H(+) + NADPH + Enoylpimeloyl-[acp] methyl ester <=> Pimelyl-[acyl-carrier protein] methyl ester + NADP(+) in the intracellular. pimelyl-[acyl-carrier protein]-methyl-ester:NADP+ oxidoreductase (EC 1.3.1.10), encoded by SeSA_A1828. KEGG R10122.
- H(+) + NADPH + 3-Ketoglutaryl-[acp] methyl ester <=> NADP(+) + 3-Hydroxyglutaryl-[acp] methyl ester in the intracellular. 3-hydroxyglutaryl-[acp]-methyl-ester:NADP+ oxidoreductase (EC 1.1.1.100), encoded by SeSA_A1265. KEGG R10116.
- H2O + Enoylglutaryl-[acp] methyl ester <=> 3-Hydroxyglutaryl-[acp] methyl ester in the intracellular. 3-hydroxyglutaryl-[acp]-methyl-ester hydro-lyase (EC 4.2.1.59), encoded by SeSA_A0253. KEGG R10117.
- H(+) + NADPH + Enoylglutaryl-[acp] methyl ester <=> NADP(+) + Glutaryl-[acp] methyl ester in the intracellular. glutaryl-[acp]-methyl-ester:NADP+ oxidoreductase (EC 1.3.1.10), encoded by SeSA_A1828. KEGG R10118.
- CO(2) + holo-[acyl-carrier protein] + 3-Ketopimeloyl-[acp] methyl ester <=> carboxyacetyl-[acyl-carrier protein] + Glutaryl-[acp] methyl ester in the intracellular. glutaryl-[acp]-methyl-ester:malonyl-[acyl-carrier protein] C-acyltransferase (decarboxylating) (EC 2.3.1.179, 2.3.1.41), encoded by SeSA_A2607 or SeSA_A1267. KEGG R10119.
- H(+) + S-adenosyl-L-homocysteine + Malonyl-[acp] methyl ester <=> S-adenosyl-L-methionine + carboxyacetyl-[acyl-carrier protein] in the intracellular. S-adenosyl-L-methionine:malonyl-CoA O-methyltransferase (EC 2.1.1.197), encoded by SeSA_A0946. KEGG R09543.
- 2 H(+) + dethiobiotin(1-) + 2 S-adenosyl-L-methionine + 2 e(-) + a sulfur acceptor <=> biotin + 2 5'-deoxyadenosine + 2 L-methionine zwitterion in the intracellular. dethiobiotin:sulfur sulfurtransferase (EC 2.8.1.6), encoded by SeSA_A0944. KEGG R01078.
- H2O + biotin + NADP(+) <=> H(+) + biotinate sulfoxide + NADPH in the intracellular. Biotin sulfoxide reductase (EC 1.-.-.-), encoded by SeSA_A3839. KEGG R10127.
- CO(2) + holo-[acyl-carrier protein] + 3-Ketoglutaryl-[acp] methyl ester <=> carboxyacetyl-[acyl-carrier protein] + Malonyl-[acp] methyl ester in the intracellular. malonyl-[acyl-carrier protein]-methyl-ester:malonyl-[acyl-carrier protein] C-acyltransferase (EC 2.3.1.179, 2.3.1.41), encoded by SeSA_A2607 or SeSA_A1267. KEGG R10115.
- H(+) + NADPH + 3-Ketopimeloyl-[acp] methyl ester <=> NADP(+) + 3-Hydroxypimeloyl-[acp] methyl ester in the intracellular. 3-hydroxypimeloyl-[acp]-methyl-ester:NADP+ oxidoreductase (EC 1.1.1.100), encoded by SeSA_A1265. KEGG R10120.
- H2O + Enoylpimeloyl-[acp] methyl ester <=> 3-Hydroxypimeloyl-[acp] methyl ester in the intracellular. 3-hydroxypimeloyl-[acp]-methyl-ester hydro-lyase (EC 4.2.1.59), encoded by SeSA_A0253. KEGG R10121.

Genes: SeSA_A4349, SeSA_A0944, SeSA_A0947, SeSA_A1591, MetaCyc_GH9O_1819_MONOMER, MetaCyc_GH9O_2719_MONOMER, SeSA_A0943, MetaCyc_GH9O_2723_MONOMER, SeSA_A0945, MetaCyc_GH9O_2721_MONOMER, SeSA_A3708, SeSA_A0946, SeSA_A1265, SeSA_A0253, SeSA_A1828, SeSA_A2607, SeSA_A1267, SeSA_A3839

Subsystem: Biotin metabolism